SRR9219922.asm1 (Gibbons-Lab/2021_microbiome_course_data): Phenylalanine, tyrosine and tryptophan biosynthesis
Organism: an organism or community that the file does not name
6 reactions and 6 genes.
The model file names no subsystems; reactions are grouped by the subsystem or pathway that their identifiers have in BiGG, VMH, KEGG or MetaCyc, so a group may be only a fragment of its pathway.

- Chorismate + Ammonium => Anthranilate + H2O + H+ + Pyruvate in the cytosol. Anthranilate synthase 2 (EC 4.1.3.27), encoded by k141_125_21 or k141_125_22 or (k141_125_21 and k141_125_22).
- L-Arogenate + NAD+ => CO2 + H+ + NADH + L-Tyrosine in the cytosol. ARNO, encoded by k141_293_22.
- L-Arogenate => CO2 + H2O + L-Phenylalanine in the cytosol. L-Arogenate hydro-lyase (EC 4.2.1.51, 4.2.1.91), encoded by k141_429_5.
- 3-(4-Hydroxyphenyl)pyruvate + H+ <=> 4-Hydroxyphenylacetaldehyde + CO2 in the cytosol. C4HP, no gene assigned.
- NADP+ + Quinate <=> 3-Dehydroquinate + H+ + NADPH in the cytosol. Quinate dehydrogenase  NADP, encoded by k141_153_24.
- 3-Dehydroshikimate + H+ + NADH => NAD+ + Shikimate in the cytosol. SKDH_1, encoded by k141_136_11.

Genes: k141_125_21, k141_125_22, k141_293_22, k141_429_5, k141_153_24, k141_136_11